# Cardiolipin Biosynthesis CL(15:0/19:iso/15:0/19:iso) (SMP0672770)

Organism: Escherichia coli O157:H7
Category: Metabolite Pathway / Metabolic

## Summary
Phospholipids are membrane components in E. coli. The major phospholipids of E. coli are phosphatidylethanolamine, phosphatidylglycerol, and cardiolipin. All phospholipids contain sn-glycerol-3-phosphate esterified with fatty acids at the sn-1 and sn-2 positions. The reaction starts from a glycerone phosphate (dihydroxyacetone phosphate) produced in glycolysis. The glycerone phosphate is transformed into an sn-glycerol 3-phosphate (glycerol 3 phosphate) by NADPH-driven glycerol-3-phosphate dehydrogenase. sn-Glycerol 3-phosphate is transformed to a 1-acyl-sn-glycerol 3-phosphate (lysophosphatidic acid). This can be achieved by an sn-glycerol-3-phosphate acyltransferase that interacts either with a long-chain acyl-CoA or with an acyl-[acp]. The 1-acyl-sn-glycerol 3-phosphate is transformed into a 1,2-diacyl-sn-glycerol 3-phosphate (phosphatidic acid) through a 1-acylglycerol-3-phosphate O-acyltransferase. This compound is then converted into a CPD-diacylglycerol through a CTP phosphatidate cytididyltransferase. CPD-diacylglycerol can be transformed either into an L-1-phosphatidylserine or an L-1-phosphatidylglycerol-phosphate through a phosphatidylserine synthase or a phosphatidylglycerophosphate synthase, respectively. The L-1-phosphatidylserine transforms into L-1-phosphatidylethanolamine through a phosphatidylserine decarboxylase. On the other hand, L-1-phosphatidylglycerol-phosphate gets transformed into an L-1-phosphatidyl-glycerol through a phosphatidylglycerophosphatase. These 2 products combine to produce a cardiolipin and an ethanolamine. The L-1 phosphatidyl-glycerol can also interact with cardiolipin synthase resulting in a glycerol and a cardiolipin.

## References
PMID 8041620, PMID 9278503, PMID 16738553, PMID 10074094, PMID 6251087, PMID 6997313, PMID 1557036, PMID 2995358, PMID 2002065, PMID 9205837, PMID 3042771, PMID 7610040, PMID 3003065, PMID 8195097, PMID 9097040, PMID 2846511, PMID 8940025